Lysine biosynthesis in an organism or community that the file does not name
Subsystem of Streptococcus_2 (cgj-tang/MAMBO_MCMC_run), a genome-scale metabolic model of an organism or community that the file does not name. It holds 9 reactions and 6 genes.
The model file names no subsystems; reactions are grouped by the subsystem or pathway that their identifiers have in BiGG, VMH, KEGG or MetaCyc, so a group may be only a fragment of its pathway.

1. N6-Acetyl-LL-2,6-diaminoheptanedioate amidohydrolase (rxn01972_c0), EC 3.5.1.47
   H2O + N-acetyl-LL-2,6-diaminopimelate ⇌ Acetate + LL-2,6-Diaminopimelate  (cytosol_0)
   Genes: kb|g.2607.peg.348

2. LL-2,6-Diaminoheptanedioate 2-epimerase (rxn01974_c0), EC 5.1.1.7
   LL-2,6-Diaminopimelate → meso-2,6-Diaminopimelate  (cytosol_0)
   Genes: unknown gene

3. meso-2,6-Diaminoheptanedioate carboxy-lyase (rxn00313_c0), EC 4.1.1.20
   H+ + meso-2,6-Diaminopimelate → CO2 + L-Lysine  (cytosol_0)
   Genes: kb|g.2607.peg.1633

4. UDP-N-acetylmuramoyl-L-alanyl-D-glutamate:meso-2,6- (rxn02011_c0), EC 6.3.2.13
   ATP + meso-2,6-Diaminopimelate + UDP-N-acetylmuramoyl-L-alanyl-D-glutamate → ADP + Phosphate + H+ + UDP-N-acetylmuramoyl-L-alanyl-D-gamma-glutamyl-meso-2-6-diaminopimelate  (cytosol_0)
   Genes: unknown gene

5. UDP-N-acetylmuramoyl-L-alanyl-D-glutamyl-meso-2,6- (rxn03164_c0), EC 6.3.2.10, 6.3.2.15
   ATP + Ala-Ala + UDP-N-acetylmuramoyl-L-alanyl-D-gamma-glutamyl-meso-2-6-diaminopimelate → ADP + Phosphate + H+ + UDP-N-acetylmuramoyl-L-alanyl-D-glutamyl-6-carboxy-L-lysyl-D-alanyl- D-alanine  (cytosol_0)
   Genes: kb|g.2607.peg.1147

6. Acetyl-L,L-diaminopimelate aminotransferase (rxn03086_c0), EC 2.6.1.-
   2-Oxoglutarate + N-acetyl-LL-2,6-diaminopimelate ⇌ L-Glutamate + L-2-Acetamido-6-oxopimelate  (cytosol_0)
   Genes: kb|g.2607.peg.1668

7. Acetyl-CoA:L-2,3,4,5-tetrahydrodipicolinate N2-acetyltransferase (rxn03030_c0), EC 2.3.1.89
   H2O + Acetyl-CoA + tetrahydrodipicolinate ⇌ CoA + L-2-Acetamido-6-oxopimelate  (cytosol_0)
   Genes: kb|g.2607.peg.60

8. rxn03012 (rxn03012_c0), EC 3.5.99.-
   L-2-Amino-6-oxopimelate → H2O + H+ + tetrahydrodipicolinate  (cytosol_0)
   Genes: unknown gene

9. 2,3,4,5-Tetrahydrodipicolinate:NADP+ oxidoreductase (rxn02929_c0), EC 1.3.1.26
   NADP + tetrahydrodipicolinate ⇌ NADPH + H+ + Dihydrodipicolinate  (cytosol_0)
   Genes: kb|g.2607.peg.798